Bile acid metabolism in Bacillus cereus H3081 97
Subsystem of AGORA2 Bacillus cereus H3081 97, a genome-scale metabolic model of Bacillus cereus H3081 97, version 2.01. It holds 3 reactions and 27 genes.

1. Glycodeoxycholate hydrolysis by bile salt hydrolase (EC 3.5.1.24)
   Glycodeoxycholic Acid + H2O → deoxycholic acid + Glycine + H+  (extracellular space)
   Genes: WP_000403930.1 or BCH308197_RS17945 or WP_000499502.1 or WP_000402952.1 or BCH308197_RS13895 or WP_000540610.1 or BCH308197_RS27115 or WP_001022197.1 or WP_000848939.1 or WP_001993262.1 or BCH308197_RS18385 or BCH308197_RS17320 or BCH308197_RS15740 or BCH308197_RS14115 or BCH308197_RS11490 or WP_001240643.1 or BCH308197_RS11360 or BCH308197_RS28250 or WP_000135297.1 or WP_002073809.1 or WP_000797228.1 or WP_000755998.1 or BCH308197_RS06050 or WP_001993022.1 or BCH308197_RS05335

2. rxn03289
   3alpha,7alpha,12alpha,24-Tetrahydroxy-5beta-cholestanoyl-CoA + NAD+ ⇌ 3alpha,7alpha,12alpha-trihydroxy-24-oxo-5beta-cholestan-26-oyl-CoA(4-) + H+ + NADH  (cytosol)
   Genes: BCH308197_RS15025 or WP_000486346.1

3. Taurodeoxycholate hydrolysis by bile salt hydrolase (EC 3.5.1.24)
   H2O + Taurodeoxycholic acid → deoxycholic acid + Taurine  (extracellular space)
   Genes: WP_002073809.1 or WP_000135297.1 or WP_000797228.1 or WP_000755998.1 or BCH308197_RS06050 or BCH308197_RS05335 or WP_001993022.1 or WP_001240643.1 or BCH308197_RS11490 or BCH308197_RS11360 or BCH308197_RS28250 or BCH308197_RS15740 or BCH308197_RS14115 or BCH308197_RS18385 or WP_001993262.1 or BCH308197_RS17320 or WP_001022197.1 or WP_000848939.1 or WP_000540610.1 or BCH308197_RS27115 or BCH308197_RS13895 or WP_000403930.1 or BCH308197_RS17945 or WP_000499502.1 or WP_000402952.1

Genes: WP_000403930.1, BCH308197_RS17945, WP_000499502.1, WP_000402952.1, BCH308197_RS13895, WP_000540610.1, BCH308197_RS27115, WP_001022197.1, WP_000848939.1, WP_001993262.1, BCH308197_RS18385, BCH308197_RS17320, BCH308197_RS15740, BCH308197_RS14115, BCH308197_RS11490, WP_001240643.1, BCH308197_RS11360, BCH308197_RS28250, WP_000135297.1, WP_002073809.1, WP_000797228.1, WP_000755998.1, BCH308197_RS06050, WP_001993022.1, BCH308197_RS05335, BCH308197_RS15025, WP_000486346.1